A KEGG organism pathway
Organism: Sphingomonas changnyeongensis (Prokaryotes > Bacteria > Alphaproteobacteria > Sphingomonas)
Projected from a reference pathway through KEGG orthologs, so not all of it need apply to this organism.

Reactions:
- 2-Hydroxy-2,4-pentadienoate => 4-Hydroxy-2-oxopentanoate. 2-Hydroxy-2,4-pentadienoate + H2O <=> 4-Hydroxy-2-oxopentanoate (R02601, EC 4.2.1.80). Catalysed by 2-keto-4-pentenoate hydratase: GVO57_10240.
- trans-Cinnamate => cis-3-(3-Carboxyethenyl)-3,5-cyclohexadiene-1,2-diol. trans-Cinnamate + Oxygen + NADH + H+ <=> cis-3-(3-Carboxyethenyl)-3,5-cyclohexadiene-1,2-diol + NAD+ (R06783, EC 1.14.12.19). Catalysed by 3-phenylpropionate/trans-cinnamate dioxygenase ferredoxin reductase component: GVO57_08605.
- epsilon-Caprolactone => 6-Hydroxyhexanoic acid. epsilon-Caprolactone + H2O <=> 6-Hydroxyhexanoic acid (R03751, EC 3.1.1.17). Catalysed by gluconolactonase: GVO57_11470.
- Phenylpropanoate => cis-3-(Carboxy-ethyl)-3,5-cyclo-hexadiene-1,2-diol. Phenylpropanoate + Oxygen + NADH + H+ <=> cis-3-(Carboxy-ethyl)-3,5-cyclo-hexadiene-1,2-diol + NAD+ (R06782, EC 1.14.12.19). Catalysed by 3-phenylpropionate/trans-cinnamate dioxygenase ferredoxin reductase component: GVO57_08605.
- 1-Hydroxymethylnaphthalene => 1-Naphthaldehyde. 1-Hydroxymethylnaphthalene + NAD+ <=> 1-Naphthaldehyde + NADH + H+ (R06917, EC 1.1.1.1). Catalysed by S-(hydroxymethyl)glutathione dehydrogenase / alcohol dehydrogenase: GVO57_04275, GVO57_12250; alcohol dehydrogenase, propanol-preferring: adhP (GVO57_02055).
- (2-Naphthyl)methanol => 2-Naphthaldehyde. (2-Naphthyl)methanol + NAD+ <=> 2-Naphthaldehyde + NADH + H+ (R06927, EC 1.1.1.1). Catalysed by S-(hydroxymethyl)glutathione dehydrogenase / alcohol dehydrogenase: GVO57_04275, GVO57_12250; alcohol dehydrogenase, propanol-preferring: adhP.

Name of this pathway: Degradation of aromatic compounds - Sphingomonas changnyeongensis
KEGG pathway schy01220
Class: Pathway map
